AGORA2 Streptococcus agalactiae str Gottschalk 2864: Pentose and glucuronate interconversions
Organism: Streptococcus agalactiae str Gottschalk 2864
19 reactions and 24 genes.

1. D-Arabinonate hydro-lyase (ABNTHL)
   D-Arabinonate <=> 2-Dehydro-3-deoxy-D-xylonate + H2O  (cytosol)
   Genes: WP_001270881.1

2. L-arabinitol:NADP oxidoreductase (ABTOXy), EC 1.1.1.21
   L-arabinitol + NADP+ <=> L-arabinose + H+ + NADPH  (cytosol)
   Genes: SAG0212_RS118265

3. L-arabinose isomerase (ARAI), EC 5.3.1.4
   L-arabinose <=> L-Ribulose  (cytosol)
   Genes: WP_001294263.1 or SAG0212_RS113965 or SAG0212_RS113795

4. 2-deoxy-D-gluconate 3-dehydrogenase (DOGDH)
   2-Deoxy-D-gluconate + NAD+ <=> 3-Dehydro-2-deoxy-D-gluconate + H+ + NADH  (cytosol)
   Genes: SAG0212_RS111480

5. D-Gluconate:NAD+ 5-oxidoreductase (GLCNOR)
   D-gluconate + NAD+ <=> 5-Dehydro-D-gluconate + H+ + NADH  (cytosol)
   Genes: dhuD [WP_000139173.1]

6. D-Galactono-1,4-lactone hydroxyacylhydrolase (GLHAH)
   gamma-D-Galactonolactone + H2O <=> D-Galactonate + H+  (cytosol)
   Genes: WP_000240202.1

7. ATP:D-galacturonate 1-phosphotransferase (GLRNTPT)
   ATP + D-Galacturonate <=> ADP + D-Galacturonate 1-phosphate  (cytosol)
   Genes: udk [WP_001227823.1]

8. glucuronate isomerase (D-glucuronate) (GUI1), EC 5.3.1.12
   D-glucuronate <=> D-Fructuronate  (cytosol)
   Genes: SAG0212_RS112140 or WP_000143790.1

9. Mannonate oxidoreductase (MANAO), EC 1.1.1.57
   D-Mannonate + NAD+ <=> D-Fructuronate + H+ + NADH  (cytosol)
   Genes: SAG0212_RS112130

10. glucuronate isomerase (D-galacturonate) (GUI2), EC 5.3.1.12
   D-Galacturonate <=> D-Tagaturonate  (cytosol)
   Genes: WP_000143790.1 or SAG0212_RS112140

11. D-mannonate hydrolyase (MNNH), EC 4.2.1.8
   D-Mannonate => 2-Dehydro-3-deoxy-D-gluconate + H2O  (cytosol)
   Genes: SAG0212_RS112135 or WP_000426044.1

12. 2-dehydro-3-deoxygluconokinase (DDGLK), EC 2.7.1.178, 2.7.1.45
   2-Dehydro-3-deoxy-D-gluconate + ATP => 2-Dehydro-3-deoxy-D-gluconate 6-phosphate + ADP + H+  (cytosol)
   Genes: (SAG0212_RS111470 or SAG0212_RS112160) or SAG0212_RS112875

13. 2-deoxy-D-gluconate 3-dehydrogenase (DGC3D2)
   2-Dehydro-3-deoxy-D-gluconate + NAD+ <=> 2,5-Diketo-3-deoxy-D-gluconate + H+ + NADH  (cytosol)
   Genes: SAG0212_RS111480

14. L-ribulose-5-phosphate 3-epimerase (RB5PE), EC 5.1.3.22, 5.-.-.-
   L-Ribulose 5-phosphate <=> L-Xylulose 5-phosphate  (cytosol)
   Genes: 1105239.3.1312_38.peg

15. L-ribulose-phosphate 4-epimerase (RBP4E), EC 5.1.3.4
   L-Ribulose 5-phosphate <=> D-xylulose 5-phosphate(2-)  (cytosol)
   Genes: SAG0212_RS120005 or WP_001129979.1

16. Rhamnulose-1-phosphate aldolase (xylulose-1-phosphate) (RMPA2), EC 4.1.2.19
   L-Xylulose 1-phosphate => Dihydroxyacetone phosphate + glycolaldehyde  (cytosol)
   Genes: SAG0212_RS114545

17. UDP galactose:undecaprenyl-phosphate galactose phosphotransferase (UCPGPT)
   Undecaprenyl phosphate + UDP-D-galactose(2-) <=> alpha-D-Galactosyl-diphosphoundecaprenol + UMP  (cytosol)
   Genes: SAG0212_RS120350

18. UDP-glucose 4,6-hydro-lyase (UDP-4-dehydro-6-deoxy-D-glucose-forming) (UDPG46HL)
   UDPglucose <=> H2O + UDP-4-dehydro-6-deoxy-D-glucose  (cytosol)
   Genes: SAG0212_RS112135 or WP_000426044.1

19. xylose isomerase (XYLI1), EC 5.3.1.5
   aldehydo-D-xylose <=> D-xylulose  (cytosol)
   Genes: QOR44_RS02235 [WP_000148892.1] or SAG0212_RS118995

Genes: WP_001270881.1, SAG0212_RS118265, WP_001294263.1, SAG0212_RS113965, SAG0212_RS113795, SAG0212_RS111470, SAG0212_RS112160, SAG0212_RS112875, SAG0212_RS111480, dhuD, WP_000240202.1, udk, SAG0212_RS112140, WP_000143790.1, SAG0212_RS112130, SAG0212_RS112135, WP_000426044.1, 1105239.3.1312_38.peg, SAG0212_RS120005, WP_001129979.1, SAG0212_RS114545, SAG0212_RS120350, QOR44_RS02235, SAG0212_RS118995